One subsystem of AGORA2 Bacillus thuringiensis str Al Hakam, a genome-scale metabolic model of Bacillus thuringiensis str Al Hakam, version 2.01: 11 reactions and 14 genes.

1. acyl-carrier protein synthase, EC 2.7.8.7
   apoprotein + CoA -> acyl carrier protein + H+ + adenosine 3,5-bismonophosphate(4-)  (cytosol)
   Genes: BALH_RS01420

2. 3-methyl-2-oxobutanoate hydroxymethyltransferase, EC 2.1.2.11
   3-methyl-2-oxobutanoate + H2O + 5,10-Methylenetetrahydrofolate -> 2-Dehydropantoate + 5,6,7,8-Tetrahydrofolate  (cytosol)
   Genes: 412694.7.1594.peg

3. 2-dehydropantoate 2-reductase, EC 1.1.1.169
   2-Dehydropantoate + H+ + NADPH -> NADP+ + (R)-Pantoate  (cytosol)
   Genes: 412694.7.1881.peg or 412694.7.3928.peg

4. pantothenate synthase, EC 6.3.2.1
   beta-alanine + ATP + (R)-Pantoate -> AMP + H+ + (R)-Pantothenate + Diphosphate  (cytosol)
   Genes: 412694.7.1595.peg

5. Pantothenate Kinase, EC 2.7.1.33
   ATP + (R)-Pantothenate -> D-4-Phosphopantothenate + ADP + H+  (cytosol)
   Genes: 412694.7.143_9.peg or 412694.7.2913_8.peg

6. Phosphopantothenate-Cysteine Ligase, EC 6.3.2.-, 6.3.2.5
   D-4-Phosphopantothenate + ATP + L-cysteine -> N-((R)-4-Phosphopantothenoyl)-L-cysteine + AMP + H+ + Diphosphate  (cytosol)
   Genes: BALH_RS14505 or BALH_RS19085

7. Phosphopantothenoylcysteine Decarboxylase, EC 4.1.1.36
   N-((R)-4-Phosphopantothenoyl)-L-cysteine + H+ -> CO2 + Pantetheine 4-phosphate  (cytosol)
   Genes: 412694.7.3875.peg

8. Phosphopantetheine Adenylyltransferase (Ec 2.7.7.3)
   ATP + H+ + Pantetheine 4-phosphate -> Dephospho-CoA + Diphosphate  (cytosol)
   Genes: 412694.7.3937_15.peg or 412694.7.497_16.peg

9. Dephospho Coenzyme A Kinase, EC 2.7.1.24
   ATP + Dephospho-CoA -> ADP + CoA + H+  (cytosol)
   Genes: 412694.7.4617_12.peg

10. ATP:Pantothenate 4-Phosphotransferase, EC 2.7.1.33
   ATP + pantetheine <-> ADP + H+ + Pantetheine 4-phosphate  (cytosol)
   Genes: 412694.7.143_9.peg or 412694.7.2913_8.peg

11. (R)-4-Phosphopantothenate:L-Cysteine Ligase Ec:6.3.2.5
   D-4-Phosphopantothenate + CTP + L-cysteine -> N-((R)-4-Phosphopantothenoyl)-L-cysteine + CMP + H+ + Diphosphate  (cytosol)
   Genes: 412694.7.2936.peg or 412694.7.3875.peg

Genes: BALH_RS01420, 412694.7.4617_12.peg, 412694.7.1881.peg, 412694.7.3928.peg, 412694.7.1594.peg, 412694.7.1595.peg, 412694.7.143_9.peg, 412694.7.2913_8.peg, 412694.7.3875.peg, BALH_RS14505, BALH_RS19085, 412694.7.3937_15.peg, 412694.7.497_16.peg, 412694.7.2936.peg

Subsystem: CoA synthesis